Cardiolipin Biosynthesis CL(18:1(9Z)/22:0/22:1(13Z)/22:1(13Z)) (SMP0081735, PW082751)

Organism: Arabidopsis thaliana
Category: Metabolite Pathway / Metabolic

Summary:
Cardiolipin (CL) is an important component of the inner mitochondrial membrane, and it is essential for the optimal function of numerous enzymes that are involved in mitochondrial energy metabolism (Wikipedia). Cardiolipin biosynthesis occurs mainly in the mitochondria. All membrane-localized enzymes are coloured dark green in the image. First, dihydroxyacetone phosphate (or glycerone phosphate) from glycolysis is used by the chloroplastic enzyme glycerol-3-phosphate dehydrogenase [NAD(+)] to synthesize sn-glycerol 3-phosphate. Second, the mitochondrial enzyme glycerol-3-phosphate acyltransferase esterifies an acyl-group to the sn-1 position of sn-glycerol 3-phosphate to form 1-acyl-sn-glycerol 3-phosphate (lysophosphatidic acid or LPA). Third, the enzyme 1-acyl-sn-glycerol-3-phosphate acyltransferase converts LPA into phosphatidic acid (PA or 1,2-diacyl-sn-glycerol 3-phosphate) by esterifying an acyl-group to the sn-2 position of the glycerol backbone. PA is then transferred to the inner mitochondrial membrane to continue cardiolipin synthesis. Fourth, magnesium-dependent phosphatidate cytidylyltransferase catalyzes the conversion of PA into CDP-diacylglycerol. Fifth, CDP-diacylglycerol--glycerol-3-phosphate 3-phosphatidyltransferase synthesizes phosphatidylglycerophosphate (PGP). Sixth, phosphatidylglycerophosphatase and protein-tyrosine phosphatase dephosphorylates PGP to form phosphatidylglycerol (PG). Last, cardiolipin synthase catalyzes the synthesis of cardiolipin by transferring a phosphatidyl group from a second CDP-diacylglycerol to PG. It requires a divalent metal cation cofactor.

Steps:
1. NADH + Dihydroxyacetone phosphate + Hydrogen Ion => NAD + Glycerol 3-phosphate; catalysed by Glycerol-3-phosphate dehydrogenase [NAD(+)], chloroplastic (DHAPRD)
2. Oleoyl-CoA + Glycerol 3-phosphate => Coenzyme A + LPA(18:1(9Z)/0:0); catalysed by glycerol-3-phosphate acyltransferase 1 (GPAT1)
3. LPA(18:1(9Z)/0:0) + Docosanoyl-CoA => Coenzyme A + PA(18:1(9Z)/22:0); catalysed by 1-acyl-sn-glycerol-3-phosphate acyltransferase 3 (LPAT3)
4. Transport: PA(18:1(9Z)/22:0) [Mitochondrial Outer Membrane] => PA(18:1(9Z)/22:0) [Mitochondrial Inner Membrane]
5. Cytidine triphosphate + PA(18:1(9Z)/22:0) => CDP-DG(18:1(9Z)/22:0) + Pyrophosphate; catalysed by Phosphatidate cytidylyltransferase 1 (CDS1); EC 2.7.7.41
6. CDP-DG(18:1(9Z)/22:0) + Glycerol 3-phosphate => Cytidine monophosphate + PGP(18:1(9Z)/22:0); catalysed by CDP-diacylglycerol--glycerol-3-phosphate 3-phosphatidyltransferase 1, chloroplastic (PGP1); EC 2.7.8.5
7. Water + PGP(18:1(9Z)/22:0) => PG(18:1(9Z)/22:0) + Phosphate; catalysed by Putative dual specificity protein phosphatase DSP8 (AT2G35680)
8. CDP-DG(22:1(13Z)/22:1(13Z)) + PG(18:1(9Z)/22:0) => Cytidine monophosphate + CL(18:1(9Z)/22:0/22:1(13Z)/22:1(13Z)); catalysed by Cardiolipin synthase (CMP-forming), mitochondrial (CLS)

Linked pathways:
Glycolysis via Dihydroxyacetone phosphate

Proteins:
Cardiolipin synthase (CMP-forming), mitochondrial (CLS, Q93YW7); Phosphatidate cytidylyltransferase 1 (CDS1, O04928); 1-acyl-sn-glycerol-3-phosphate acyltransferase 3 (LPAT3, Q9SYC8); Putative dual specificity protein phosphatase DSP8 (AT2G35680, Q9ZQP1); glycerol-3-phosphate acyltransferase 1 (GPAT1, Q9SHJ5); CDP-diacylglycerol--glycerol-3-phosphate 3-phosphatidyltransferase 1, chloroplastic (PGP1, O80952); Glycerol-3-phosphate dehydrogenase [NAD(+)] 1, chloroplastic (DHAPRD, Q9SCX9)

Metabolites:
CDP-DG(18:1(9Z)/22:0); CDP-DG(22:1(13Z)/22:1(13Z)); CL(18:1(9Z)/22:0/22:1(13Z)/22:1(13Z)); Coenzyme A; Cytidine monophosphate; Cytidine triphosphate; Dihydroxyacetone phosphate; Docosanoyl-CoA; Glycerol 3-phosphate; Hydrogen Ion; LPA(18:1(9Z)/0:0); NAD; NADH; Oleoyl-CoA; PA(18:1(9Z)/22:0); PG(18:1(9Z)/22:0); PGP(18:1(9Z)/22:0); Phosphate; Pyrophosphate; Water

References:
PMID 22409430, PMID 22303259, PMID 9628582, PMID 27862469, PMID 14593172, PMID 12897259, PMID 11130712, PMID 14993207, PMID 9085581, PMID 12068104, PMID 10617197